SRR9205791.asm1 (Gibbons-Lab/2021_microbiome_course_data): Iron uptake and metabolism
Organism: an organism or community that the file does not name
8 reactions and 4 genes.
The model file names no subsystems; reactions are grouped by the subsystem or pathway that their identifiers have in BiGG, VMH, KEGG or MetaCyc, so a group may be only a fragment of its pathway.

1. Carboxymycobactin secretion  to periplasm
   Carboxymycobactin T (R=8 carbon, final carbon is carboxyl group) [cytosol] + H+ [periplasm] => Carboxymycobactin T (R=8 carbon, final carbon is carboxyl group) [periplasm] + H+ [cytosol]

2. Carboxymycobactin secretion  to extracellular
   Carboxymycobactin T (R=8 carbon, final carbon is carboxyl group) [periplasm] + H+ [periplasm] => Carboxymycobactin T (R=8 carbon, final carbon is carboxyl group) [extracellular space] + H+ [cytosol]

3. Iron transport from ferric dicitrate via ABC system  periplasm
   ATP [cytosol] + Fe(III)dicitrate [periplasm] + H2O [cytosol] => ADP [cytosol] + Fe(III)dicitrate [cytosol] + H+ [cytosol] + Phosphate [cytosol]
   Genes: k141_111_29 and k141_26_177

4. Ferric dicitrate chelation
   2 Citrate + Iron (Fe3+) <=> Fe(III)dicitrate  (cytosol)
   Genes: none (spontaneous)

5. Ferrypioverdine  Pputida specific  Ton dependent transport
   Ferrypyoverdine P putida KT2440 specific [extracellular space] + H+ [periplasm] => Ferrypyoverdine P putida KT2440 specific [periplasm] + H+ [cytosol]

6. Ferrypyoverdine  dissociation reduction  Pputida specific
   2 Ferrypyoverdine P putida KT2440 specific + Reduced pyrroloquinoline-quinone <=> 2 Fe2+ + 2 H+ + Pyrroloquinoline-quinone + 2 Pyoverdine P putida specific  (periplasm)

7. Pyoverdine export system
   ATP [cytosol] + H2O [cytosol] + Pyoverdine P putida specific [periplasm] => ADP [cytosol] + H+ [cytosol] + Phosphate [cytosol] + Pyoverdine P putida specific [extracellular space]
   Genes: k141_10_122 and k141_42_46

8. Ferripyoverdine complex formation  P putida KT2440 specific
   Iron (Fe3+) + Pyoverdine P putida specific <=> Ferrypyoverdine P putida KT2440 specific  (extracellular space)
   Genes: none (spontaneous)

Genes: k141_111_29, k141_26_177, k141_10_122, k141_42_46